AGORA2 Bifidobacterium coryneforme DSM 20216: Pentose and glucuronate interconversions
Organism: Bifidobacterium coryneforme DSM 20216
10 reactions and 12 genes.

reaction | equation | compartment | EC | gene rule | PMID
ABTOXy: L-arabinitol:NADP oxidoreductase | L-arabinitol + NADP+ <=> L-arabinose + H+ + NADPH | cytosol | 1.1.1.21 | g.244860.CDS.447 | -
ARAI: L-arabinose isomerase | L-arabinose <=> L-Ribulose | cytosol | 5.3.1.4 | g.244860.CDS.344 or g.244860.CDS.1334 | -
GUI1: glucuronate isomerase (D-glucuronate) | D-glucuronate <=> D-Fructuronate | cytosol | 5.3.1.12 | g.244860.CDS.1358 | -
MANAO: Mannonate oxidoreductase | D-Mannonate + NAD+ <=> D-Fructuronate + H+ + NADH | cytosol | 1.1.1.57 | g.244860.CDS.1390 | -
GUI2: glucuronate isomerase (D-galacturonate) | D-Galacturonate <=> D-Tagaturonate | cytosol | 5.3.1.12 | g.244860.CDS.1358 | -
MNNH: D-mannonate hydrolyase | D-Mannonate => 2-Dehydro-3-deoxy-D-gluconate + H2O | cytosol | 4.2.1.8 | g.244860.CDS.1070 | -
DDGLK: 2-dehydro-3-deoxygluconokinase | 2-Dehydro-3-deoxy-D-gluconate + ATP => 2-Dehydro-3-deoxy-D-gluconate 6-phosphate + ADP + H+ | cytosol | 2.7.1.178, 2.7.1.45 | g.244860.CDS.1340 | -
RBP4E: L-ribulose-phosphate 4-epimerase | L-Ribulose 5-phosphate <=> D-xylulose 5-phosphate(2-) | cytosol | 5.1.3.4 | g.244860.CDS.951 or g.244860.CDS.566 | -
RMPA2: Rhamnulose-1-phosphate aldolase (xylulose-1-phosphate) | L-Xylulose 1-phosphate => Dihydroxyacetone phosphate + glycolaldehyde | cytosol | 4.1.2.19 | g.244860.CDS.143 | -
XYLI1: xylose isomerase | aldehydo-D-xylose <=> D-xylulose | cytosol | 5.3.1.5 | g.244860.CDS.783 or g.244860.CDS.68 | -

Genes: g.244860.CDS.447, g.244860.CDS.344, g.244860.CDS.1334, g.244860.CDS.1340, g.244860.CDS.1358, g.244860.CDS.1390, g.244860.CDS.1070, g.244860.CDS.951, g.244860.CDS.566, g.244860.CDS.143, g.244860.CDS.783, g.244860.CDS.68